Fatty acid elongation in Staphylococcus cohnii
Subsystem of 29382.24 (emmamglass/PATHGENN), a genome-scale metabolic model of Staphylococcus cohnii. It holds 19 reactions and 5 genes.
The model file names no subsystems; reactions are grouped by the subsystem or pathway that their identifiers have in BiGG, VMH, KEGG or MetaCyc, so a group may be only a fragment of its pathway.
Gene identifiers with a prefix, such as scoh:BZ166_04290, appear to be sequence matches in KEGG and can belong to other species.

1. 3-Hydroxyacyl-Coa Dehydrogenase (C16:0) (rxn34739_c), EC 1.1.1.211, 1.1.1.35
   3-Oxopalmitoyl-CoA + NADH + H+ ⇌ (S)-3-Hydroxyhexadecanoyl-CoA + NAD  (cytosol)
   Genes: scoh:BZ166_04290

2. Enoyl-Coa Hydratase (C16:0) (rxn34733_c), EC 4.2.1.17, 4.2.1.74
   (S)-3-Hydroxyhexadecanoyl-CoA ⇌ (2E)-Hexadecenoyl-CoA + H2O  (cytosol)
   Genes: dex:HWD60_13890

3. 3-Hydroxyacyl-Coa Dehydrogenase (C10:0) (rxn34736_c), EC 1.1.1.211, 1.1.1.35
   3-Oxodecanoyl-CoA + NADH + H+ ⇌ (S)-Hydroxydecanoyl-CoA + NAD  (cytosol)
   Genes: scoh:BZ166_04290

4. Enoyl-Coa Hydratase (C10:0) (rxn34730_c), EC 4.2.1.17, 4.2.1.74
   (S)-Hydroxydecanoyl-CoA ⇌ (2E)-Decenoyl-CoA + H2O  (cytosol)
   Genes: dex:HWD60_13890

5. 3-Hydroxyacyl-Coa Dehydrogenase (C12:0) (rxn34737_c), EC 1.1.1.211, 1.1.1.35
   3-Oxododecanoyl-CoA + NADH + H+ ⇌ (S)-3-Hydroxydodecanoyl-CoA + NAD  (cytosol)
   Genes: scoh:BZ166_04290

6. Enoyl-Coa Hydratase (C12:0) (rxn34731_c), EC 4.2.1.17, 4.2.1.74
   (S)-3-Hydroxydodecanoyl-CoA ⇌ (2E)-Dodecenoyl-CoA + H2O  (cytosol)
   Genes: dex:HWD60_13890

7. 3-Hydroxyacyl-Coa Dehydrogenase (C14:0) (rxn34738_c), EC 1.1.1.211, 1.1.1.35
   3-Oxotetradecanoyl-CoA + NADH + H+ ⇌ (S)-3-Hydroxytetradecanoyl-CoA + NAD  (cytosol)
   Genes: scoh:BZ166_04290

8. Enoyl-Coa Hydratase (C14:0) (rxn34732_c), EC 4.2.1.17, 4.2.1.74
   (S)-3-Hydroxytetradecanoyl-CoA ⇌ (2E)-Tetradecenoyl-CoA + H2O  (cytosol)
   Genes: dex:HWD60_13890

9. (3S)-3-Hydroxyacyl-CoA hydro-lyase (rxn06216_c), EC 4.2.1.-, 4.2.1.134, 4.2.1.17
   (S)-3-Hydroxyacyl-CoA ⇌ trans-2-Enoyl-CoA + H2O  (cytosol)
   Genes: dex:HWD60_13890

10. 3-ketoacyl-CoA thiolase (rxn19982_c), EC 2.3.1.16
   CoA + 3-Oxododecanoyl-CoA ⇌ Decanoyl-CoA + Acetyl-CoA  (cytosol)
   Genes: snl:BJD96_13670

11. Acetyl-Coa C-Acyltransferase, Putative / 3-Ketoacyl-Coa Thiolase, Putative (rxn19980_c), EC 2.3.1.16, 2.3.1.9
   Butyryl-CoA + Acetyl-CoA ⇌ CoA + 3-Oxohexanoyl-CoA  (cytosol)
   Genes: snl:BJD96_13670 or scoh:BZ166_06250 or scoh:BZ166_02665

12. 3-Hydroxyacyl-Coa Dehydrogenase (C6:0) (rxn34734_c), EC 1.1.1.211, 1.1.1.35
   3-Oxohexanoyl-CoA + NADH + H+ ⇌ (S)-Hydroxyhexanoyl-CoA + NAD  (cytosol)
   Genes: scoh:BZ166_04290

13. Enoyl-Coa Hydratase (C6:0) (rxn34728_c), EC 4.2.1.-, 4.2.1.17, 4.2.1.74
   (S)-Hydroxyhexanoyl-CoA ⇌ (2E)-Hexenoyl-CoA + H2O  (cytosol)
   Genes: dex:HWD60_13890

14. 3-ketoacyl-CoA thiolase (rxn19979_c), EC 2.3.1.155, 2.3.1.16
   CoA + 3-Oxopalmitoyl-CoA ⇌ Myristoyl-CoA + Acetyl-CoA  (cytosol)
   Genes: snl:BJD96_13670

15. Acetyl-Coa C-Acyltransferase, Putative / 3-Ketoacyl-Coa Thiolase, Putative (rxn19989_c), EC 2.3.1.16
   Hexanoyl-CoA + Acetyl-CoA ⇌ CoA + 3-Oxooctanoyl-CoA  (cytosol)
   Genes: snl:BJD96_13670

16. 3-Hydroxyacyl-Coa Dehydrogenase (C8:0) (rxn34735_c), EC 1.1.1.211, 1.1.1.35
   3-Oxooctanoyl-CoA + NADH + H+ ⇌ (S)-Hydroxyoctanoyl-CoA + NAD  (cytosol)
   Genes: scoh:BZ166_04290

17. Enoyl-Coa Hydratase (C8:0) (rxn34729_c), EC 4.2.1.17, 4.2.1.74
   (S)-Hydroxyoctanoyl-CoA ⇌ (2E)-Octenoyl-CoA + H2O  (cytosol)
   Genes: dex:HWD60_13890

18. 3-ketoacyl-CoA thiolase (rxn19986_c), EC 2.3.1.16
   CoA + 3-Oxotetradecanoyl-CoA ⇌ Lauroyl-CoA + Acetyl-CoA  (cytosol)
   Genes: snl:BJD96_13670

19. 3-ketoacyl-CoA thiolase (rxn19988_c), EC 2.3.1.16
   CoA + 3-Oxodecanoyl-CoA ⇌ Octanoyl-CoA + Acetyl-CoA  (cytosol)
   Genes: snl:BJD96_13670